One subsystem of Recon (CompBtBs/COBRAxy), a genome-scale metabolic model of an organism or community that the file does not name: 13 reactions and 14 genes.

1. Alanine-Glyoxylate Transaminase (Irreversible), Mitochondrial, EC 2.6.1.44
   L-Alanine + Glyoxylate → Pyruvate + Glycine  (mitochondrion)
   Genes: G_64902__46__1 [AGXT2] or G_64850__46__1 [ETNPPL]
   Evidence: PMID 15240345, 9038835, 9783918

2. Alanine-Glyoxylate Transaminase (Irreversible),, Peroxisomal, EC 2.6.1.44
   L-Alanine + Glyoxylate → Pyruvate + Glycine  (peroxisome)
   Genes: G_189__46__1 [AGXT]
   Evidence: PMID 1703535, 9038835, 9783918

3. L-Asparaginase, Mitochondrial, EC 3.5.1.1
   H2O + L-Asparagine → L-Aspartate + Ammonium  (mitochondrion)
   Genes: G_80150__46__1 [ASRGL1]
   Evidence: PMID 11984834

4. Aspartate N-Acetyltransferase, Mitochondrial, EC 2.3.1.17
   L-Aspartate + Acetyl Coenzyme A → H+ + CoA + N-Acetyl-L-Aspartate  (mitochondrion)
   Evidence: PMID 11279290

5. Aspartate Transaminase, EC 2.6.1.1
   2-Oxoglutarate + L-Aspartate ⇌ L-Glutamate + Oxaloacetate  (mitochondrion)
   Genes: G_2806__46__1 [GOT2]
   Evidence: PMID 6930651

6. D-Aspartate Oxidase, Peroxisomal, EC 1.4.3.1
   Oxygen + H2O + D-Aspartate → Hydrogen Peroxide + Ammonium + Oxaloacetate  (peroxisome)
   Genes: G_8528__46__2 [DDO] or G_8528__46__2 [DDO]
   Evidence: PMID 12209855, 9820813

7. N-Acetyl-L-Aspartate Amidohydrolase, EC 3.5.1.15
   H2O + N-Acetyl-L-Aspartate → L-Aspartate + Acetate  (cytosol)
   Genes: G_443__46__1 [ASPA] or G_91703__46__1 [ACY3]
   Evidence: PMID 8252036

8. Argininosuccinate Synthase, EC 6.3.4.5
   ATP + L-Aspartate + L-Citrulline → H+ + AMP + Diphosphate + L-Arginosuccinic Acid  (cytosol)
   Genes: G_445__46__1 [ASS1] or G_445__46__1 [ASS1]

9. Argininosuccinate Lyase, EC 4.3.2.1
   L-Arginosuccinic Acid ⇌ Fumarate + L-Arginine  (cytosol)
   Genes: G_435__46__1 [ASL]
   Evidence: PMID 11747432, 12408190, 3463959

10. Asparagine Synthase (Glutamine-Hydrolysing), EC 6.3.5.4
   H2O + ATP + L-Aspartate + L-Glutamine → H+ + L-Glutamate + AMP + Diphosphate + L-Asparagine  (cytosol)
   Genes: G_440__46__1 [ASNS] or G_440__46__1 [ASNS] or G_440__46__1 [ASNS]
   Evidence: PMID 2564390, 2886907

11. L-Asparagine Amidohydrolase / Cyanoamino Acid Metabolism / Nitrogen Metabolism Ec:3.5.1.1 Ec:3.5.1.38
   H2O + L-Asparagine → Ammonium + L-Aspartate  (cytosol)
   Genes: G_374569__46__1 [ASPG]
   Evidence: PMID 4311065, 4894450

12. Aspartate Transaminase, EC 2.6.1.1
   2-Oxoglutarate + L-Aspartate ⇌ L-Glutamate + Oxaloacetate  (cytosol)
   Genes: G_2805__46__1 [GOT1]
   Evidence: PMID 2225456, 6930651

13. Alanine Racemase, EC 5.1.1.1
   L-Alanine ⇌ D-Alanine  (cytosol)
   Genes: G_11212__46__1 [PLPBP]

Genes: G_64902__46__1, G_64850__46__1, G_189__46__1, G_445__46__1, G_80150__46__1, G_440__46__1, G_2806__46__1, G_8528__46__2, G_443__46__1, G_91703__46__1, G_11212__46__1, G_2805__46__1, G_374569__46__1, G_435__46__1

Subsystem: Alanine and aspartate metabolism